Pathway: Metabolic pathways - Nitrosomonas ureae (part 6 of 6)
KEGG pathway nur01100
Organism: Nitrosomonas ureae (Prokaryotes > Bacteria > Betaproteobacteria > Nitrosomonas)
Genes are placed on KEGG's reference pathway by orthology. The organism may not use every step.

Further reactions
* Nicotinate D-ribonucleotide <=> Nicotinate D-ribonucleoside. Nicotinate D-ribonucleotide + H2O <=> Nicotinate D-ribonucleoside + Orthophosphate (R03346, EC 3.1.3.5). Catalysed by 5'/3'-nucleotidase: ATY38_15150.
* NAD+ <=> NADP+. ATP + NAD+ <=> ADP + NADP+ (R00104, EC 2.7.1.23). Catalysed by NAD+ kinase: ATY38_00130.
* NAD+ <=> NADP+. NADPH + NAD+ + H+ <=> NADP+ + NADH + H+ (R13176, EC 7.1.1.1). Catalysed by proton-translocating NAD(P)+ transhydrogenase subunit alpha: ATY38_02680, ATY38_02685; proton-translocating NAD(P)+ transhydrogenase subunit beta: ATY38_02675.
* dGDP <=> dGTP. dGTP + Pyruvate <=> dGDP + Phosphoenolpyruvate (R01858, EC 2.7.1.40). Catalysed by pyruvate kinase: ATY38_05150.
* dGDP <=> dGMP. ATP + dGMP <=> ADP + dGDP (R02090, EC 2.7.4.8). Catalysed by guanylate kinase: ATY38_13930.
* dCDP <=> dCMP. ATP + dCMP <=> ADP + dCDP (R01665, EC 2.7.4.25). Catalysed by CMP/dCMP kinase: ATY38_05540.
* L-Alanine <=> Pyruvate. L-Alanine + NAD+ + H2O <=> Pyruvate + Ammonia + NADH + H+ (R00396, EC 1.4.1.1). Catalysed by alanine dehydrogenase: ATY38_12625.
* L-Alanine <=> D-Alanine (R00401, EC 5.1.1.1). Catalysed by alanine racemase: ATY38_02095.
* D-Arginine <=> 5-Guanidino-2-oxopentanoate. D-Arginine + 2-Oxo acid <=> 5-Guanidino-2-oxopentanoate + D-Amino acid (R02924, EC 2.6.1.21). Catalysed by D-alanine transaminase: ATY38_00240.
* Indole <=> L-Tryptophan. L-Serine + Indole <=> L-Tryptophan + H2O (R00674, EC 4.2.1.20). Catalysed by tryptophan synthase alpha chain: ATY38_01555; tryptophan synthase beta chain: ATY38_01560.
* O-Phospho-L-serine <=> L-Cysteine. O-Phospho-L-serine + Hydrogen sulfide <=> L-Cysteine + Orthophosphate (R07274, EC 2.5.1.47). Catalysed by cysteine synthase: ATY38_02760.
* dTTP <=> dTMP. dTTP + H2O <=> dTMP + Diphosphate (R11323, EC 3.6.1.-). Catalysed by nucleoside triphosphate pyrophosphatase: ATY38_12940.
* Thymidine <=> dTMP. dTMP + H2O <=> Thymidine + Orthophosphate (R01569, EC 3.1.3.5). Catalysed by 5'/3'-nucleotidase: ATY38_15150.
* 7,8-Diaminononanoate <=> 8-Amino-7-(carboxyamino)nonanoate. 7,8-Diaminononanoate + CO2 <=> 8-Amino-7-(carboxyamino)nonanoate (R12933, EC 6.3.3.3). Catalysed by dethiobiotin synthetase: ATY38_08755.
* 3-Hydroxypimeloyl-CoA <=> 3-Oxopimeloyl-CoA. 3-Hydroxypimeloyl-CoA + NAD+ <=> 3-Oxopimeloyl-CoA + NADH + H+ (R05305, EC 1.1.1.35). Catalysed by 3-hydroxyacyl-CoA dehydrogenase: ATY38_11130.
* 3-Oxopimeloyl-CoA <=> Glutaryl-CoA. 3-Oxopimeloyl-CoA + CoA <=> Glutaryl-CoA + Acetyl-CoA (R05586, EC 2.3.1.16). Catalysed by acetyl-CoA acyltransferase: ATY38_11135.
* Biotin <=> Biotinyl-5'-AMP. ATP + Biotin <=> Diphosphate + Biotinyl-5'-AMP (R01074, EC 6.3.4.15). Catalysed by BirA family transcriptional regulator, biotin operon repressor / biotin---[acetyl-CoA-carboxylase] ligase: ATY38_08675.
* Biotinyl-5'-AMP <=> Holo-[carboxylase]. Biotinyl-5'-AMP + Apo-[carboxylase] <=> AMP + Holo-[carboxylase] (R05145, EC 6.3.4.15). Catalysed by BirA family transcriptional regulator, biotin operon repressor / biotin---[acetyl-CoA-carboxylase] ligase: ATY38_08675.
* Urea <=> Urea-1-carboxylate. ATP + Urea + HCO3- <=> ADP + Orthophosphate + Urea-1-carboxylate (R00774, EC 6.3.4.6). Catalysed by urea/guanidine carboxylase: ATY38_05265.
* Urea-1-carboxylate <=> CO2. Urea-1-carboxylate + H2O <=> 2 CO2 + 2 Ammonia (R00005, EC 3.5.1.54). Catalysed by allophanate hydrolase: ATY38_05260.
* Urea <=> HCO3-. Urea + 2 H2O <=> HCO3- + 2 Ammonia (R13420, EC 3.5.1.5). Catalysed by urease subunit alpha: ureC (ATY38_11485); urease subunit beta: ureB (ATY38_11480); urease subunit gamma: ureA (ATY38_11475).
* HCO3- <=> CO2. HCO3- + H+ <=> CO2 + H2O (R10092, EC 4.2.1.1). Catalysed by carbonic anhydrase: ATY38_08785; carbonic anhydrase: ATY38_13350.
* Maltose <=> D-Glucose. Amylose + n D-Glucose <=> n Maltose (R05196, EC 2.4.1.25). Catalysed by 4-alpha-glucanotransferase: ATY38_06565.
* S-Adenosyl-L-homocysteine <=> S-Inosyl-L-homocysteine. S-Adenosyl-L-homocysteine + H2O <=> S-Inosyl-L-homocysteine + Ammonia (R00193, EC 3.5.4.28). Catalysed by 5-methylthioadenosine/S-adenosylhomocysteine deaminase: ATY38_13560.
* 7,8-Dihydrobiopterin <=> Biopterin. 7,8-Dihydrobiopterin + NADP+ <=> Biopterin + NADPH + H+ (R12644, EC 1.5.1.33). Catalysed by pteridine reductase: ATY38_07385.
* Tetrahydrobiopterin <=> Biopterin. Tetrahydrobiopterin + 2 NADP+ <=> Biopterin + 2 NADPH + 2 H+ (R01812, EC 1.5.1.33). Catalysed by pteridine reductase: ATY38_07385.
* 4a-Hydroxytetrahydrobiopterin <=> Dihydrobiopterin. 4a-Hydroxytetrahydrobiopterin <=> Dihydrobiopterin + H2O (R04734, EC 4.2.1.96). Catalysed by 4a-hydroxytetrahydrobiopterin dehydratase: ATY38_05480.
* Tetrahydrobiopterin <=> 7,8-Dihydrobiopterin. Tetrahydrobiopterin + NADP+ <=> 7,8-Dihydrobiopterin + NADPH + H+ (R11765, EC 1.5.1.3, 1.5.1.33). Catalysed by dihydrofolate reductase: ATY38_08270; pteridine reductase: ATY38_07385.
* O-Acetyl-L-serine <=> S-Sulfo-L-cysteine. O-Acetyl-L-serine + Thiosulfate <=> S-Sulfo-L-cysteine + Acetate (R03132, EC 2.5.1.144). Catalysed by S-sulfo-L-cysteine synthase (O-acetyl-L-serine-dependent): ATY38_02805.
* Reduced FMN <=> Prenylated FMNH2. Dimethylallyl phosphate + Reduced FMN <=> Prenylated FMNH2 + Orthophosphate (R11225, EC 2.5.1.129). Catalysed by flavin prenyltransferase: ATY38_15075.
* S-(Hydroxymethyl)glutathione <=> S-Formylglutathione. S-(Hydroxymethyl)glutathione + NAD+ <=> S-Formylglutathione + NADH + H+ (R06983, EC 1.1.1.284). Catalysed by S-(hydroxymethyl)glutathione dehydrogenase / alcohol dehydrogenase: ATY38_03040.
* S-Formylglutathione <=> Formate. S-Formylglutathione + H2O <=> Formate + Glutathione (R00527, EC 3.1.2.12). Catalysed by S-formylglutathione hydrolase: ATY38_03045.
* Propanoate <=> Propanoyl-CoA. ATP + Propanoate + CoA <=> AMP + Diphosphate + Propanoyl-CoA (R00925, EC 6.2.1.1). Catalysed by acetyl-CoA synthetase: ATY38_00720.
* D-Tagatose 6-phosphate <=> D-Tagatose 1,6-bisphosphate. D-Tagatose 6-phosphate + ATP <=> D-Tagatose 1,6-bisphosphate + ADP (R03236, EC 2.7.1.11). Catalysed by ATP-dependent phosphofructokinase / diphosphate-dependent phosphofructokinase: ATY38_05785.
* myo-Inositol 4-phosphate <=> myo-Inositol. myo-Inositol 4-phosphate + H2O <=> myo-Inositol + Orthophosphate (R01186, EC 3.1.3.25). Catalysed by myo-inositol-1(or 4)-monophosphatase: ATY38_04270, ATY38_07230.
* 4-Aminobutyraldehyde <=> 4-Aminobutanoate. 4-Aminobutyraldehyde + NADP+ + H2O <=> 4-Aminobutanoate + NADPH + H+ (R01986, EC 1.2.1.3). Catalysed by aldehyde dehydrogenase (NAD+): ATY38_06905.
* 4-Aminobutyraldehyde <=> 4-Aminobutanoate. 4-Aminobutyraldehyde + NAD+ + H2O <=> 4-Aminobutanoate + NADH + H+ (R02549, EC 1.2.1.3). Catalysed by aldehyde dehydrogenase (NAD+): ATY38_06905.
* 3,4-Dihydroxymandelaldehyde <=> 3,4-Dihydroxyphenylethyleneglycol. 3,4-Dihydroxyphenylethyleneglycol + NAD+ <=> 3,4-Dihydroxymandelaldehyde + NADH + H+ (R04880, EC 1.1.1.1). Catalysed by S-(hydroxymethyl)glutathione dehydrogenase / alcohol dehydrogenase: ATY38_03040.
* sn-Glycerol 3-phosphate <=> Glycerone phosphate. sn-Glycerol 3-phosphate + NAD+ <=> Glycerone phosphate + NADH + H+ (R00842, EC 1.1.1.94). Catalysed by glycerol-3-phosphate dehydrogenase (NAD(P)+): ATY38_09975.
* sn-Glycerol 3-phosphate <=> Glycerone phosphate. sn-Glycerol 3-phosphate + NADP+ <=> Glycerone phosphate + NADPH + H+ (R00844, EC 1.1.1.94). Catalysed by glycerol-3-phosphate dehydrogenase (NAD(P)+): ATY38_09975.
* sn-Glycerol 3-phosphate <=> Glycerol. ATP + Glycerol <=> ADP + sn-Glycerol 3-phosphate (R00847, EC 2.7.1.30). Catalysed by glycerol kinase: ATY38_07175.
* sn-Glycerol 3-phosphate <=> Glycerone phosphate. sn-Glycerol 3-phosphate + FAD <=> Glycerone phosphate + FADH2 (R00848, EC 1.1.5.3). Catalysed by glycerol-3-phosphate dehydrogenase: ATY38_07170; glycerol-3-phosphate dehydrogenase subunit C: ATY38_01610.
* sn-Glycerol 3-phosphate <=> 1-Acyl-sn-glycerol 3-phosphate. Acyl phosphate + sn-Glycerol 3-phosphate <=> 1-Acyl-sn-glycerol 3-phosphate + Orthophosphate (R12241, EC 2.3.1.275). Catalysed by acyl phosphate:glycerol-3-phosphate acyltransferase: ATY38_03765.
* CDP-diacylglycerol <=> Phosphatidylglycerophosphate. CDP-diacylglycerol + sn-Glycerol 3-phosphate <=> CMP + Phosphatidylglycerophosphate (R01801, EC 2.7.8.5). Catalysed by CDP-diacylglycerol---glycerol-3-phosphate 3-phosphatidyltransferase: ATY38_00930.
* Phosphatidylglycerophosphate <=> Phosphatidylglycerol. Phosphatidylglycerophosphate + H2O <=> Phosphatidylglycerol + Orthophosphate (R02029, EC 3.1.3.27). Catalysed by phosphatidylglycerophosphatase A: ATY38_03485.
* CDP-diacylglycerol + Phosphatidylglycerol <=> Cardiolipin. Phosphatidylglycerol + CDP-diacylglycerol <=> Cardiolipin + CMP (R02030, EC 2.7.8.41). Catalysed by cardiolipin synthase (CMP-forming): ATY38_00965.
* Cardiolipin <=> Phosphatidylglycerol. 2 Phosphatidylglycerol <=> Cardiolipin + Glycerol (R07390, EC 2.7.8.-). Catalysed by cardiolipin synthase A/B: ATY38_15120.
* D-Glucose 6-phosphate <=> D-Glucose. ATP + D-Glucose <=> ADP + D-Glucose 6-phosphate (R00299, EC 2.7.1.2). Catalysed by glucokinase: ATY38_13995.
* D-Glucose 6-phosphate <=> D-Fructose 6-phosphate (R00771, EC 5.3.1.9). Catalysed by glucose-6-phosphate isomerase: pgi.
* D-Ornithine <=> 5-Amino-2-oxopentanoic acid. D-Ornithine + 2-Oxo acid <=> 5-Amino-2-oxopentanoic acid + D-Amino acid (R02459, EC 2.6.1.21). Catalysed by D-alanine transaminase: ATY38_00240.
* Glutathione <=> Cys-Gly. Glutathione + H2O <=> Cys-Gly + L-Glutamate (R00494, EC 3.4.19.13). Catalysed by gamma-glutamyltranspeptidase / glutathione hydrolase: ATY38_13730.
* Cys-Gly <=> Glycine + L-Cysteine. Cys-Gly + H2O <=> L-Cysteine + Glycine (R00899, EC 3.4.11.1, 3.4.11.2). Catalysed by leucyl aminopeptidase: ATY38_08260, ATY38_09590; aminopeptidase N: ATY38_01745.
* Glutathione <=> (5-L-Glutamyl)-L-amino acid. Glutathione + L-Amino acid <=> Cys-Gly + (5-L-Glutamyl)-L-amino acid (R01262, EC 2.3.2.2). Catalysed by gamma-glutamyltranspeptidase / glutathione hydrolase: ATY38_13730.
* Glutathione <=> R-S-Glutathione. RX + Glutathione <=> Halide + R-S-Glutathione (R03522, EC 2.5.1.18). Catalysed by glutathione S-transferase: ATY38_01135, ATY38_07120.
* R-S-Glutathione <=> R-S-Cysteinylglycine. R-S-Glutathione + H2O <=> R-S-Cysteinylglycine + L-Glutamate (R03916, EC 2.3.2.2). Catalysed by gamma-glutamyltranspeptidase / glutathione hydrolase: ATY38_13730.
* R-S-Cysteinylglycine <=> S-Substituted L-cysteine. R-S-Cysteinylglycine + H2O <=> S-Substituted L-cysteine + Glycine (R04951, EC 3.4.11.1, 3.4.11.2). Catalysed by leucyl aminopeptidase: ATY38_08260, ATY38_09590; aminopeptidase N: ATY38_01745.
* Glutathione disulfide <=> Glutathione. Hydrogen peroxide + 2 Glutathione <=> Glutathione disulfide + 2 H2O (R00274, EC 1.11.1.9). Catalysed by glutathione peroxidase: ATY38_10520.
* L-Fuculose 1-phosphate <=> Glycerone phosphate. L-Fuculose 1-phosphate <=> Glycerone phosphate + (S)-Lactaldehyde (R02262, EC 4.1.2.17). Catalysed by L-fuculose-phosphate aldolase: ATY38_00795.
* Peptide <=> L-Proline. Peptide + H2O <=> L-Proline + Peptide (R00135, EC 3.4.11.5). Catalysed by proline iminopeptidase: ATY38_09770.
* L-Asparagine <=> L-Aspartate. L-Asparagine + H2O <=> L-Aspartate + Ammonia (R00485, EC 3.5.1.1). Catalysed by L-asparaginase / beta-aspartyl-peptidase: ATY38_06155.
* ITP <=> IMP. ITP + H2O <=> IMP + Diphosphate (R00720, EC 3.6.1.66). Catalysed by XTP/dITP diphosphohydrolase: ATY38_03065.
* ITP <=> IDP. ATP + IDP <=> ADP + ITP (R00722, EC 2.7.4.6). Catalysed by nucleoside-diphosphate kinase: ATY38_09005.
* Ethanol <=> Acetaldehyde. Ethanol + NADP+ <=> Acetaldehyde + NADPH + H+ (R00746, EC 1.1.1.2). Catalysed by alcohol/geraniol dehydrogenase (NADP+): ATY38_10105.
* Ethanol <=> Acetaldehyde. Ethanol + NAD+ <=> Acetaldehyde + NADH + H+ (R00754, EC 1.1.1.1). Catalysed by S-(hydroxymethyl)glutathione dehydrogenase / alcohol dehydrogenase: ATY38_03040.
* Dolichyl phosphate D-mannose <=> GDP-mannose + Dolichyl phosphate. GDP-mannose + Dolichyl phosphate <=> GDP + Dolichyl phosphate D-mannose (R01009, EC 2.4.1.83). Catalysed by dolichol-phosphate mannosyltransferase: ATY38_02555.
* O-Acetyl-L-homoserine <=> L-Homocysteine. O-Acetyl-L-homoserine + Hydrogen sulfide <=> L-Homocysteine + Acetate (R01287, EC 2.5.1.49). Catalysed by O-acetylhomoserine (thiol)-lyase: ATY38_08400.
* Acyl-[acyl-carrier protein] <=> trans-2,3-Dehydroacyl-[acyl-carrier protein]. Acyl-[acyl-carrier protein] + NADP+ <=> trans-2,3-Dehydroacyl-[acyl-carrier protein] + NADPH + H+ (R01404, EC 1.3.1.10). Catalysed by enoyl-[acyl-carrier protein] reductase I: ATY38_10000.
* Cob(I)alamin <=> Cobamide coenzyme. ATP + Cob(I)alamin <=> Triphosphate + Cobamide coenzyme (R01492, EC 2.5.1.17). Catalysed by cob(I)alamin adenosyltransferase: ATY38_12850.
* Deoxycytidine <=> dCMP. dCMP + H2O <=> Deoxycytidine + Orthophosphate (R01664, EC 3.1.3.5). Catalysed by 5'/3'-nucleotidase: ATY38_15150.
* (R)-S-Lactoylglutathione <=> (R)-Lactate. (R)-S-Lactoylglutathione + H2O <=> Glutathione + (R)-Lactate (R01736, EC 3.1.2.6). Catalysed by hydroxyacylglutathione hydrolase: ATY38_06400.
* O-Acetyl-L-homoserine <=> L-Homoserine. Acetyl-CoA + L-Homoserine <=> CoA + O-Acetyl-L-homoserine (R01776, EC 2.3.1.31). Catalysed by homoserine O-acetyltransferase/O-succinyltransferase: metX.
* O-Acetyl-L-homoserine <=> L-Homocysteine. O-Acetyl-L-homoserine + Thiosulfate + Thioredoxin + H+ <=> L-Homocysteine + Sulfite + Thioredoxin disulfide + Acetate (R02026). Catalysed by O-acetylhomoserine (thiol)-lyase: ATY38_08400.
* Imidazole-4-acetaldehyde <=> Imidazole-4-acetate. Imidazole-4-acetaldehyde + NAD+ + H2O <=> Imidazole-4-acetate + NADH + H+ (R04065, EC 1.2.1.3). Catalysed by aldehyde dehydrogenase (NAD+): ATY38_06905.
* Nicotinamide-beta-riboside <=> Nicotinamide D-ribonucleotide. Nicotinamide D-ribonucleotide + H2O <=> Nicotinamide-beta-riboside + Orthophosphate (R02323, EC 3.1.3.5). Catalysed by 5'/3'-nucleotidase: ATY38_15150.
* Nicotinamide D-ribonucleotide <=> NAD+. ATP + Nicotinamide D-ribonucleotide <=> Diphosphate + NAD+ (R00137, EC 2.7.7.18). Catalysed by nicotinate-nucleotide adenylyltransferase: ATY38_12925.
* Nicotinamide D-ribonucleotide <=> Nicotinate D-ribonucleotide. Nicotinamide D-ribonucleotide + H2O <=> Nicotinate D-ribonucleotide + Ammonia (R02322, EC 3.5.1.42). Catalysed by nicotinamide-nucleotide amidase: ATY38_03725.
* Deoxyuridine <=> dUMP. dUMP + H2O <=> Deoxyuridine + Orthophosphate (R02102, EC 3.1.3.5). Catalysed by 5'/3'-nucleotidase: ATY38_15150.
* (R)-S-Lactoylglutathione <=> Methylglyoxal. (R)-S-Lactoylglutathione <=> Glutathione + Methylglyoxal (R02530, EC 4.4.1.5). Catalysed by lactoylglutathione lyase: ATY38_03110.
* beta-D-Fructose 6-phosphate <=> alpha-D-Glucose 6-phosphate. alpha-D-Glucose 6-phosphate <=> beta-D-Fructose 6-phosphate (R02740, EC 5.3.1.9). Catalysed by glucose-6-phosphate isomerase: pgi.
* 3-Oxoacyl-[acyl-carrier protein] <=> (3R)-3-Hydroxyacyl-[acyl-carrier protein]. (3R)-3-Hydroxyacyl-[acyl-carrier protein] + NADP+ <=> 3-Oxoacyl-[acyl-carrier protein] + NADPH + H+ (R02767, EC 1.1.1.100). Catalysed by 3-oxoacyl-[acyl-carrier protein] reductase: fabG, ATY38_12620.
* (3R)-3-Hydroxyacyl-[acyl-carrier protein] <=> trans-2,3-Dehydroacyl-[acyl-carrier protein]. (3R)-3-Hydroxyacyl-[acyl-carrier protein] <=> trans-2,3-Dehydroacyl-[acyl-carrier protein] + H2O (R10208, EC 4.2.1.59). Catalysed by 3-hydroxyacyl-[acyl-carrier-protein] dehydratase: ATY38_04375.
* UDP-N-acetylmuramoyl-L-alanine <=> UDP-N-acetylmuramoyl-L-alanyl-D-glutamate. ATP + UDP-N-acetylmuramoyl-L-alanine + D-Glutamate <=> ADP + Orthophosphate + UDP-N-acetylmuramoyl-L-alanyl-D-glutamate (R02783, EC 6.3.2.9). Catalysed by UDP-N-acetylmuramoylalanine--D-glutamate ligase: murD (ATY38_04820).
* UDP-N-acetylmuramoyl-L-alanyl-gamma-D-glutamyl-L-lysine <=> UDPMurNAc(oyl-L-Ala-D-gamma-Glu-L-Lys-D-Ala-D-Ala). ATP + UDP-N-acetylmuramoyl-L-alanyl-gamma-D-glutamyl-L-lysine + D-Alanyl-D-alanine <=> ADP + Orthophosphate + UDPMurNAc(oyl-L-Ala-D-gamma-Glu-L-Lys-D-Ala-D-Ala) (R04573, EC 6.3.2.10). Catalysed by UDP-N-acetylmuramoyl-tripeptide--D-alanyl-D-alanine ligase: ATY38_04830.
* UDPMurNAc(oyl-L-Ala-D-gamma-Glu-L-Lys-D-Ala-D-Ala) <=> MurAc(oyl-L-Ala-D-gamma-Glu-L-Lys-D-Ala-D-Ala)-diphospho-undecaprenol. UDPMurNAc(oyl-L-Ala-D-gamma-Glu-L-Lys-D-Ala-D-Ala) + di-trans,poly-cis-Undecaprenyl phosphate <=> UMP + MurAc(oyl-L-Ala-D-gamma-Glu-L-Lys-D-Ala-D-Ala)-diphospho-undecaprenol (R05629, EC 2.7.8.13). Catalysed by phospho-N-acetylmuramoyl-pentapeptide-transferase: ATY38_04825.
* MurAc(oyl-L-Ala-D-gamma-Glu-L-Lys-D-Ala-D-Ala)-diphospho-undecaprenol <=> Undecaprenyl-diphospho-N-acetylmuramoyl-(N-acetylglucosamine)-L-alanyl-gamma-D-glutamyl-L-lysyl-D-alanyl-D-alanine. MurAc(oyl-L-Ala-D-gamma-Glu-L-Lys-D-Ala-D-Ala)-diphospho-undecaprenol + UDP-N-acetyl-alpha-D-glucosamine <=> Undecaprenyl-diphospho-N-acetylmuramoyl-(N-acetylglucosamine)-L-alanyl-gamma-D-glutamyl-L-lysyl-D-alanyl-D-alanine + UDP (R05662, EC 2.4.1.227). Catalysed by UDP-N-acetylglucosamine--N-acetylmuramyl-(pentapeptide) pyrophosphoryl-undecaprenol N-acetylglucosamine transferase: ATY38_04810.
* XTP <=> Xanthosine 5'-phosphate. XTP + H2O <=> Xanthosine 5'-phosphate + Diphosphate (R02720, EC 3.6.1.66). Catalysed by XTP/dITP diphosphohydrolase: ATY38_03065.
* Pantetheine <=> Pantetheine 4'-phosphate. ATP + Pantetheine <=> ADP + Pantetheine 4'-phosphate (R02971, EC 2.7.1.33). Catalysed by type III pantothenate kinase: ATY38_08680.
* UDP-N-acetylmuramoyl-L-alanine <=> UDP-N-acetylmuramate. ATP + UDP-N-acetylmuramate + L-Alanine <=> ADP + Orthophosphate + UDP-N-acetylmuramoyl-L-alanine (R03193, EC 6.3.2.8). Catalysed by UDP-N-acetylmuramate--alanine ligase: murC (ATY38_04805).
* 4-Trimethylammoniobutanal <=> 4-Trimethylammoniobutanoate. 4-Trimethylammoniobutanal + NAD+ + H2O <=> 4-Trimethylammoniobutanoate + NADH + H+ (R03283, EC 1.2.1.3). Catalysed by aldehyde dehydrogenase (NAD+): ATY38_06905.
* 3-Carboxy-cis,cis-muconate <=> 3,4-Dihydroxybenzoate. 3,4-Dihydroxybenzoate + Oxygen <=> 3-Carboxy-cis,cis-muconate (R01631, EC 1.13.11.3). Catalysed by protocatechuate 3,4-dioxygenase, beta subunit: ATY38_05610.
* 3'-AMP <=> Adenosine. 3'-AMP + H2O <=> Adenosine + Orthophosphate (R01562, EC 3.1.3.6). Catalysed by 5'/3'-nucleotidase: ATY38_15150.
* 3'-UMP <=> Uridine. 3'-UMP + H2O <=> Uridine + Orthophosphate (R01877, EC 3.1.3.6). Catalysed by 5'/3'-nucleotidase: ATY38_15150.
* Carbamate <=> Carbamoyl phosphate. ATP + Carbamate <=> ADP + Carbamoyl phosphate (R01395, EC 6.3.5.5). Catalysed by carbamoyl-phosphate synthase large subunit: carB; carbamoyl-phosphate synthase small subunit: ATY38_14895.
* L-Selenocysteine <=> L-Alanine + Hydrogen selenide. L-Selenocysteine + Reduced acceptor <=> Hydrogen selenide + L-Alanine + Acceptor (R03599, EC 4.4.1.16). Catalysed by cysteine desulfurase / selenocysteine lyase: ATY38_00535.
* Hydrogen selenide <=> Selenophosphoric acid. ATP + Hydrogen selenide + H2O <=> AMP + Selenophosphoric acid + Orthophosphate (R03595, EC 2.7.9.3). Catalysed by selenide, water dikinase: ATY38_07820.
* Glutaminyl-tRNA <=> L-Glutamine. ATP + L-Glutamine + tRNA(Gln) <=> AMP + Diphosphate + Glutaminyl-tRNA (R03652, EC 6.1.1.18). Catalysed by glutaminyl-tRNA synthetase: ATY38_06395.
* Phylloquinone <=> Phylloquinol. Phylloquinone + NADH + H+ <=> Phylloquinol + NAD+ (R03816, EC 1.6.5.2). Catalysed by NAD(P)H dehydrogenase (quinone): ATY38_06935.
* Glutaminyl-tRNA <=> L-Glutamyl-tRNA(Gln). Glutaminyl-tRNA + L-Glutamate + Orthophosphate + ADP <=> L-Glutamyl-tRNA(Gln) + L-Glutamine + ATP + H2O (R03905, EC 6.3.5.7). Catalysed by aspartyl-tRNA(Asn)/glutamyl-tRNA(Gln) amidotransferase subunit A: ATY38_04305; aspartyl-tRNA(Asn)/glutamyl-tRNA(Gln) amidotransferase subunit B: gatB (ATY38_04300); aspartyl-tRNA(Asn)/glutamyl-tRNA(Gln) amidotransferase subunit C: ATY38_04310.
* 3'-CMP <=> Cytidine. 3'-CMP + H2O <=> Cytidine + Orthophosphate (R02370, EC 3.1.3.6). Catalysed by 5'/3'-nucleotidase: ATY38_15150.
* 4-Hydroxyphenylethanol <=> 4-Hydroxyphenylacetaldehyde. 4-Hydroxyphenylethanol + NAD+ <=> 4-Hydroxyphenylacetaldehyde + NADH + H+ (R04304, EC 1.1.1.90). Catalysed by aryl-alcohol dehydrogenase: ATY38_06910.
* 5-Hydroxyindoleacetaldehyde <=> 5-Hydroxyindoleacetate. 5-Hydroxyindoleacetaldehyde + NAD+ + H2O <=> 5-Hydroxyindoleacetate + H+ + NADH (R04903, EC 1.2.1.3). Catalysed by aldehyde dehydrogenase (NAD+): ATY38_06905.
* L-Selenocystathionine <=> Selenohomocysteine. L-Selenocystathionine + H2O <=> Selenohomocysteine + Ammonia + Pyruvate (R04941, EC 4.4.1.13). Catalysed by cysteine-S-conjugate beta-lyase: ATY38_09325.
* Selenohomocysteine <=> L-Selenomethionine. Selenohomocysteine + 5-Methyltetrahydropteroyltri-L-glutamate <=> L-Selenomethionine + Tetrahydropteroyltri-L-glutamate (R09365, EC 2.1.1.13, 2.1.1.14). Catalysed by 5-methyltetrahydrofolate--homocysteine methyltransferase: ATY38_03635; 5-methyltetrahydropteroyltriglutamate--homocysteine methyltransferase: ATY38_10655.
* L-Selenomethionine <=> Selenomethionyl-tRNA(Met). ATP + L-Selenomethionine + tRNA(Met) <=> AMP + Diphosphate + Selenomethionyl-tRNA(Met) (R04773, EC 6.1.1.10). Catalysed by methionyl-tRNA synthetase: ATY38_08295.
* Guanosine 3'-phosphate <=> Guanosine. Guanosine 3'-phosphate + H2O <=> Guanosine + Orthophosphate (R02148, EC 3.1.3.6). Catalysed by 5'/3'-nucleotidase: ATY38_15150.
* trans-3-Chloroacrylic acid <=> trans-3-Chloroallyl aldehyde. trans-3-Chloroallyl aldehyde + H2O <=> trans-3-Chloroacrylic acid + 2 H+ (R05237, EC 1.2.1.3). Catalysed by aldehyde dehydrogenase (NAD+): ATY38_06905.
* trans-3-Chloroallyl aldehyde <=> trans-3-Chloro-2-propene-1-ol. trans-3-Chloro-2-propene-1-ol + NAD+ <=> trans-3-Chloroallyl aldehyde + NADH + H+ (R05233, EC 1.1.1.1). Catalysed by S-(hydroxymethyl)glutathione dehydrogenase / alcohol dehydrogenase: ATY38_03040.
* cis-3-Chloroacrylic acid <=> cis-3-Chloroallyl aldehyde. cis-3-Chloroallyl aldehyde + H2O <=> cis-3-Chloroacrylic acid + 2 H+ (R05238, EC 1.2.1.3). Catalysed by aldehyde dehydrogenase (NAD+): ATY38_06905.
* cis-3-Chloroallyl aldehyde <=> cis-3-Chloro-2-propene-1-ol. cis-3-Chloro-2-propene-1-ol + NAD+ <=> cis-3-Chloroallyl aldehyde + NADH + H+ (R05234, EC 1.1.1.1). Catalysed by S-(hydroxymethyl)glutathione dehydrogenase / alcohol dehydrogenase: ATY38_03040.
* Chloroacetic acid <=> Chloroacetaldehyde. Chloroacetaldehyde + NAD+ + H2O <=> Chloroacetic acid + NADH + H+ (R05286, EC 1.2.1.3). Catalysed by aldehyde dehydrogenase (NAD+): ATY38_06905.
* Maltose 6'-phosphate <=> Maltose. Maltose 6'-phosphate + H2O <=> Maltose + Orthophosphate (R10486, EC 3.1.3.90). Catalysed by maltose 6'-phosphate phosphatase: ATY38_05015.
* (S)-2-Aminobutanoate <=> 2-Oxobutanoate. (S)-2-Aminobutanoate + 2-Oxoglutarate <=> 2-Oxobutanoate + L-Glutamate (R10991, EC 2.6.1.42). Catalysed by branched-chain amino acid aminotransferase: ATY38_00850.
* (S)-2-Aminobutanoate <=> gamma-L-Glutamyl-L-2-aminobutyrate. ATP + L-Glutamate + (S)-2-Aminobutanoate <=> ADP + Orthophosphate + gamma-L-Glutamyl-L-2-aminobutyrate (R10993, EC 6.3.2.2). Catalysed by glutamate---cysteine ligase: ATY38_00600, ATY38_04675.
* gamma-L-Glutamyl-L-2-aminobutyrate <=> Ophthalmate. ATP + gamma-L-Glutamyl-L-2-aminobutyrate + Glycine <=> ADP + Orthophosphate + Ophthalmate (R10994, EC 6.3.2.3). Catalysed by glutathione synthase: ATY38_00605.
* Acyl-[acyl-carrier protein] <=> Acyl phosphate. Acyl-[acyl-carrier protein] + Orthophosphate <=> Acyl phosphate + Acyl-carrier protein (R12240, EC 2.3.1.274). Catalysed by phosphate acyltransferase: ATY38_02590.
* Acyl-[acyl-carrier protein] + Malonyl-[acyl-carrier protein] <=> 3-Oxoacyl-[acyl-carrier protein] + CO2 + Acyl-carrier protein (R02768, EC 2.3.1.179). Catalysed by 3-oxoacyl-[acyl-carrier-protein] synthase II: ATY38_02565.

Other genes on the map
* ATY38_07560: ubiquinol-cytochrome c reductase iron-sulfur subunit [K00411; EC 7.1.1.8]
* ATY38_07565: cytochrome B [K00412]
* ATY38_07570: cytochrome C [K00413]
* ATY38_10235: aminotransferase [K00507; EC 1.14.19.1]
* ATY38_13500: aminotransferase [K00507; EC 1.14.19.1]
* ATY38_06460: hypothetical protein [K02107]
* ATY38_03315: ATP synthase F0F1 subunit A [K02108]
* ATY38_03305: ATP synthase subunit B [K02109]
* ATY38_03310: ATP F0F1 synthase subunit C [K02110]
* ATY38_03295: ATP synthase subunit alpha [K02111; EC 7.1.2.2, 7.2.2.1]
* ATY38_03285: ATP synthase subunit beta [K02112; EC 7.1.2.2, 7.2.2.1]
* ATY38_03300: ATP synthase F0F1 subunit delta [K02113]
* ATY38_03280: ATP synthase F0F1 subunit epsilon [K02114]
* ATY38_03290: ATP F0F1 synthase subunit gamma [K02115]
* ATY38_03210: cytochrome C oxidase assembly protein [K02258]
* ATY38_03215: cytochrome oxidase subunit I [K02274; EC 7.1.1.9]
* ATY38_03220: cytochrome-c oxidase [K02275; EC 7.1.1.9]
* ATY38_03200: MFS transporter [K02276; EC 7.1.1.9]
* ATY38_02210: ligase [K02847; EC 2.4.99.26]
* ATY38_04840: cell division protein [K03587; EC 3.4.16.4]
* ATY38_00575: pyridine nucleotide-disulfide oxidoreductase [K03885; EC 1.6.5.9]
* ATY38_08695: penicillin-binding protein [K05366; EC 2.4.99.28, 3.4.16.4]
* ATY38_04330: penicillin-binding protein 2 [K05515; EC 3.4.16.4]
* ATY38_00235: peptidase [K07258; EC 3.4.16.4]
* ATY38_14110: D-alanyl-D-alanine carboxypeptidase [K07259; EC 3.4.16.4, 3.4.21.-]
* ATY38_00265: cytochrome C-551 [K08738]
* ATY38_14475: ornithine monooxygenase [K10531; EC 1.14.13.195, 1.14.13.196]

Modules complete in this genome
* Valine/isoleucine biosynthesis, pyruvate => valine / 2-oxobutanoate => isoleucine (M00019)
* Serine biosynthesis, glycerate-3P => serine (M00020)
* Cysteine biosynthesis, serine => cysteine (M00021)
* Shikimate pathway, phosphoenolpyruvate + erythrose-4P => chorismate (M00022)
* Tryptophan biosynthesis, chorismate => tryptophan (M00023)
* Tetrahydrofolate biosynthesis, GTP => THF (M00126)
* Histidine biosynthesis, PRPP => histidine (M00026)
* Ornithine biosynthesis, glutamate => ornithine (M00028)
* Formaldehyde assimilation, serine pathway (M00346)
* De novo purine biosynthesis, PRPP + glutamine => IMP (M00048)
* Adenine ribonucleotide biosynthesis, IMP => ADP,ATP (M00049)
* Guanine ribonucleotide biosynthesis, IMP => GDP,GTP (M00050)
* Pyrimidine ribonucleotide biosynthesis, UMP => UDP/UTP,CDP/CTP (M00052)
* Deoxyribonucleotide biosynthesis, ADP/GDP/CDP/UDP => dATP/dGTP/dCTP/dUTP (M00053)
* beta-Oxidation, acyl-CoA synthesis (M00086)
* NADH:quinone oxidoreductase, prokaryotes (M00144)
* Succinate dehydrogenase, prokaryotes (M00149)
* Citrate cycle, first carbon oxidation, oxaloacetate => 2-oxoglutarate (M00010)
* Citrate cycle, second carbon oxidation, 2-oxoglutarate => oxaloacetate (M00011)
* Glycolysis, core module involving three-carbon compounds (M00002)
* PRPP biosynthesis, ribose-5P => PRPP (M00005)
* Glycolysis (Embden-Meyerhof pathway), glucose => pyruvate (M00001)
* NAD biosynthesis, aspartate => quinolinate => NAD (M00115)
* Ubiquinone biosynthesis, prokaryotes, chorismate (+ polyprenyl-PP) => ubiquinol (M00117)
* Glutathione biosynthesis, glutamate => glutathione (M00118)
* Citrate cycle (TCA cycle, Krebs cycle) (M00009)
* Proline biosynthesis, glutamate => proline (M00015)
* Lysine biosynthesis, succinyl-DAP pathway, aspartate => lysine (M00016)
* Threonine biosynthesis, aspartate => homoserine => threonine (M00018)
* Coenzyme A biosynthesis, pantothenate => CoA (M00120)
* Heme biosynthesis, plants and bacteria, glutamate => heme (M00121)
* Biotin biosynthesis, pimeloyl-ACP/CoA => biotin (M00123)
* Nitrification, ammonia => nitrite (M00528)
* Cytochrome bc1 complex respiratory unit (M00151)
* Cytochrome c oxidase, prokaryotes (M00155)
* UDP-Glc biosynthesis, Glc => UDP-Glc (M00549)
* Glycine cleavage system (M00621)
* Isoleucine biosynthesis, threonine => 2-oxobutanoate => isoleucine (M00570)
* Pimeloyl-ACP biosynthesis, BioC-BioH pathway, malonyl-ACP => pimeloyl-ACP (M00572)
* F-type ATPase, prokaryotes and chloroplasts (M00157)
* Leucine biosynthesis, 2-oxoisovalerate => 2-oxoisocaproate (M00432)
* Fatty acid biosynthesis, elongation (M00083)
* CAM (Crassulacean acid metabolism), dark (M00168)
* Pyruvate oxidation, pyruvate => acetyl-CoA (M00307)
* Phosphatidylethanolamine (PE) biosynthesis, PA => PS => PE (M00093)
* Arginine biosynthesis, ornithine => arginine (M00844)
* Siroheme biosynthesis, glutamyl-tRNA => siroheme (M00846)
* dTDP-L-Rha biosynthesis, Glc-1P => dTDP-L-Rha (M00793)
* Glycogen biosynthesis, glucose-1P => glycogen/starch (M00854)
* Lipoic acid biosynthesis, plants and bacteria, octanoyl-ACP => dihydrolipoyl-E2/H (M00881)
* Pyrimidine deoxyribonucleotide biosynthesis, UDP => dTTP (M00938)
* UDP-GlcNAc biosynthesis, prokaryotes, Fru-6P => UDP-GlcNAc (M00909)
* UDP-MurNAc biosynthesis, Fru-6P => UDP-MurNAc (M00995)
* PreQ1 biosynthesis, GTP => 7-Aminomethyl-7-deazaguanine (M00988)
* GDP-Man biosynthesis, Fru-6P => GDP-Man (M01000)

Related pathways
* Glycolysis / Gluconeogenesis; Citrate cycle (TCA cycle); Pentose phosphate pathway; Pentose and glucuronate interconversions; Fructose and mannose metabolism; Galactose metabolism; Ascorbate and aldarate metabolism; Fatty acid biosynthesis; Fatty acid degradation; Ubiquinone and other terpenoid-quinone biosynthesis; Oxidative phosphorylation; Arginine biosynthesis; Purine metabolism; Pyrimidine metabolism; Alanine, aspartate and glutamate metabolism; Glycine, serine and threonine metabolism; Monobactam biosynthesis; Cysteine and methionine metabolism; Valine, leucine and isoleucine degradation; Valine, leucine and isoleucine biosynthesis; Lysine biosynthesis; Lysine degradation; Arginine and proline metabolism; Carbapenem biosynthesis; Histidine metabolism; Tyrosine metabolism; Phenylalanine metabolism; Benzoate degradation; Tryptophan metabolism; Phenylalanine, tyrosine and tryptophan biosynthesis; Novobiocin biosynthesis; beta-Alanine metabolism; Taurine and hypotaurine metabolism; Selenocompound metabolism; Cyanoamino acid metabolism; D-Amino acid metabolism; Glutathione metabolism; Starch and sucrose metabolism; Amino sugar and nucleotide sugar metabolism; Streptomycin biosynthesis; Polyketide sugar unit biosynthesis; Acarbose and validamycin biosynthesis; Lipopolysaccharide biosynthesis; O-Antigen nucleotide sugar biosynthesis; O-Antigen repeat unit biosynthesis; Exopolysaccharide biosynthesis; Peptidoglycan biosynthesis; Teichoic acid biosynthesis; Glycerolipid metabolism; Inositol phosphate metabolism; Glycerophospholipid metabolism; alpha-Linolenic acid metabolism; Pyruvate metabolism; Xylene degradation; Toluene degradation; Chloroalkane and chloroalkene degradation; Naphthalene degradation; Glyoxylate and dicarboxylate metabolism; Propanoate metabolism; Butanoate metabolism; C5-Branched dibasic acid metabolism; One carbon pool by folate; Methane metabolism; Carbon fixation by Calvin cycle; Other carbon fixation pathways; Thiamine metabolism; Riboflavin metabolism; Vitamin B6 metabolism; Nicotinate and nicotinamide metabolism; Pantothenate and CoA biosynthesis; Biotin metabolism; Lipoic acid metabolism; Folate biosynthesis; Atrazine degradation; Porphyrin metabolism; Terpenoid backbone biosynthesis; Carotenoid biosynthesis; Pinene, camphor and geraniol degradation; Sesquiterpenoid and triterpenoid biosynthesis; Nitrogen metabolism; Sulfur metabolism; Biosynthesis of various plant secondary metabolites; Biosynthesis of unsaturated fatty acids
